Protein export - Lactobacillus acidophilus FSI4
KEGG pathway laf03060
Organism: Lactobacillus acidophilus FSI4 (Prokaryotes > Bacteria > Bacilli > Lactobacillus)
Projected from a reference pathway through KEGG orthologs, so not all of it need apply to this organism.
Class: Genetic Information Processing > Folding, sorting and degradation

[Genes]
- ffs (SD55_0372): signal recognition particle 4.5S RNA [K01983]
- secA (SD55_0696): preprotein translocase subunit SecA [K03070; EC 7.4.2.8]
- secE (SD55_0354): preprotein translocase subunit SecE [K03073]
- secG (SD55_0474): preprotein translocase subunit SecG [K03075]
- secY (SD55_0305): preprotein translocase subunit SecY [K03076]
- lspA (SD55_1155): signal peptidase II [K03101; EC 3.4.23.36]
- SD55_1283: signal recognition particle [K03106; EC 3.6.5.4]
- ftsY (SD55_1288): cell division protein FtsY [K03110]
- SD55_0408: preprotein translocase subunit YajC [K03210]
- SD55_1496: insertase [K03217]
- yidC (SD55_1965): membrane protein insertase YidC [K03217]
